One subsystem of allOutput (diCenzo-GC/S_meliloti_pSymA_swapping), a genome-scale metabolic model of an organism or community that the file does not name: 11 reactions and 10 genes.
The model file names no subsystems; reactions are grouped by the subsystem or pathway that their identifiers have in BiGG, VMH, KEGG or MetaCyc, so a group may be only a fragment of its pathway.

1. ATP:pantothenate 4'-phosphotransferase, EC 2.7.1.33
   ATP + PAN ⇌ ADP + 4-phosphopantothenate  (cytosol)
   Genes: smc02567

2. phosphopantothenate-cysteine ligase, EC 6.3.2.5
   L-Cysteine + CTP + 4-phosphopantothenate → PPi + CMP + (R)-4'-Phosphopantothenoyl-L-cysteine  (cytosol)
   Genes: smc01161

3. N-[(R)-4'-Phosphopantothenoyl]-L-cysteine carboxy-lyase, EC 4.1.1.36
   H+ + (R)-4'-Phosphopantothenoyl-L-cysteine → CO2 + Phosphopantetheine  (cytosol)
   Genes: smc01161 and smc01161

4. ATP:pantetheine-4'-phosphate adenylyltransferase, EC 2.7.7.3
   ATP + Phosphopantetheine ⇌ PPi + Dephospho-CoA  (cytosol)
   Genes: smc01209

5. ATP:dephospho-CoA 3'-phosphotransferase, EC 2.7.1.24
   ATP + Dephospho-CoA → ADP + CoA  (cytosol)
   Genes: smc02790

6. 4 Phosphopantothenate L cysteine ligase, EC 6.3.2.5, 6.3.2.51
   ATP + L-Cysteine + 4-phosphopantothenate → PPi + (R)-4'-Phosphopantothenoyl-L-cysteine + AMP  (cytosol)
   Genes: smc01161

7. CoA:apo-[acyl-carrier-protein] pantetheinephosphotransferase, EC 2.7.8.-, 2.7.8.7
   CoA + apo-ACP ⇌ ACP + Adenosine 3-5-bisphosphate  (cytosol)
   Genes: smc02654

8. 2,3-Dihydroxy-3-methylbutanoate:NADP+ oxidoreductase (isomerizing), EC 1.1.1.86
   H+ + NADPH + ALCTT ⇌ NADP + 2,3-Dihydroxy-isovalerate  (cytosol)
   Genes: smc04346

9. 2,3-Dihydroxy-3-methylbutanoate hydro-lyase, EC 4.2.1.9
   2,3-Dihydroxy-isovalerate → H2O + 3-Methyl-2-oxobutanoate  (cytosol)
   Genes: smc04144 or smc04045

10. 5,10-Methylenetetrahydrofolate:3-methyl-2-oxobutanoate, EC 2.1.2.11
   H2O + 3-Methyl-2-oxobutanoate + 5-10-Methylenetetrahydrofolate ⇌ Tetrahydrofolate + 2-Dehydropantoate  (cytosol)
   Genes: smc01881 or smb20821

11. Pantoate NADP 2 oxidoreductase, EC 1.1.1.169
   NADP + Pantoate ⇌ H+ + NADPH + 2-Dehydropantoate  (cytosol)
   Genes: smc04346

Subsystem: Pantothenate and CoA biosynthesis